F. saccharivorans H1 (complicatedZ/CGP): Transport
Organism: an organism or community that the file does not name
73 reactions and 86 genes.
The model file names no subsystems; reactions are grouped by the subsystem or pathway that their identifiers have in BiGG, VMH, KEGG or MetaCyc, so a group may be only a fragment of its pathway.

reaction | equation | compartment | EC | gene rule | PMID
nitrite transport in via proton symport, reversible | H+ [extracellular] + Nitrite [extracellular] <-> H+ [cytosol] + Nitrite [cytosol] | several | - | NOIBFMEG_01337 | -
Nitrate reductase cytochrome-c type (2 protons translocated) | 3 H+ [extracellular] + Nitrate [cytosol] + Cytochrome-C-red [cytosol] <-> H2O [cytosol] + Nitrite [cytosol] + Cytochrome-C-ox [cytosol] | several | - | NOIBFMEG_01794 | -
Lead (Pb+2) ABC transporter | H2O [cytosol] + ATP [cytosol] + Pb [cytosol] -> ADP [cytosol] + Phosphate [cytosol] + H+ [cytosol] + Pb [extracellular] | several | - | NOIBFMEG_01232 or NOIBFMEG_01814 | -
salicin transport via PEP:Pyr PTS | Phosphoenolpyruvate [cytosol] + Salicin [extracellular] <-> Pyruvate [cytosol] + Salicin-6P [cytosol] | several | - | NOIBFMEG_00351 | -
D-glucosamine transport via PEP:Pyr PTS | Phosphoenolpyruvate [cytosol] + GLUM [extracellular] <-> Pyruvate [cytosol] + D-Glucosamine phosphate [cytosol] | several | - | NOIBFMEG_00351 | -
D-fructose transport via PEP:Pyr PTS | Phosphoenolpyruvate [cytosol] + D-Fructose [extracellular] <-> Pyruvate [cytosol] + D-fructose-1-phosphate [cytosol] | several | - | NOIBFMEG_00353 or NOIBFMEG_00353 or NOIBFMEG_00353 or NOIBFMEG_00351 | -
mannitol transport via PEP:Pyr PTS | Phosphoenolpyruvate [cytosol] + D-Mannitol [extracellular] <-> Pyruvate [cytosol] + D-mannitol-1-phosphate [cytosol] | several | - | NOIBFMEG_00351 | -
maltose transport via PEP:Pyr PTS | Phosphoenolpyruvate [cytosol] + Maltose [extracellular] <-> Pyruvate [cytosol] + maltose-6-phosphate [cytosol] | several | - | NOIBFMEG_00351 | -
sucrose transport via PEP:Pyr PTS | Phosphoenolpyruvate [cytosol] + Sucrose [extracellular] <-> Pyruvate [cytosol] + 6-Phosphosucrose [cytosol] | several | - | NOIBFMEG_00351 | -
Galactitol transport via PEP:Pyr PTS | Phosphoenolpyruvate [cytosol] + Dulcose [extracellular] <-> Pyruvate [cytosol] + Galactitol 1-phosphate [cytosol] | several | - | NOIBFMEG_00351 | -
N-Acetyl-D-glucosamine transport via PEP:Pyr PTS | Phosphoenolpyruvate [cytosol] + N-Acetyl-D-glucosamine [extracellular] <-> Pyruvate [cytosol] + N-Acetyl-D-glucosamine 6-phosphate [cytosol] | several | - | NOIBFMEG_00351 | -
arbutin transport via PEP:Pyr PTS | Phosphoenolpyruvate [cytosol] + Ursin [extracellular] <-> Pyruvate [cytosol] + Arbutin-6P [cytosol] | several | - | NOIBFMEG_00351 | -
D-sorbitol transport via PEP:Pyr PTS (periplasm) | Phosphoenolpyruvate [cytosol] + Sorbitol [extracellular] <-> Pyruvate [cytosol] + Sorbitol 6-phosphate [cytosol] | several | - | NOIBFMEG_00351 | -
D-mannose transport via PEP:Pyr PTS | Phosphoenolpyruvate [cytosol] + D-Mannose [extracellular] <-> Pyruvate [cytosol] + D-mannose-6-phosphate [cytosol] | several | - | NOIBFMEG_00351 | -
D-glucose transport via PEP:Pyr PTS | D-Glucose [extracellular] + Phosphoenolpyruvate [cytosol] <-> Pyruvate [cytosol] + D-glucose-6-phosphate [cytosol] | several | - | NOIBFMEG_00701 or NOIBFMEG_00352 or NOIBFMEG_00134 or NOIBFMEG_00351 | -
trehalose transport via PEP:Pyr PTS | Phosphoenolpyruvate [cytosol] + TRHL [extracellular] <-> Pyruvate [cytosol] + Trehalose 6-phosphate [cytosol] | several | - | NOIBFMEG_00351 | -
Cadmium-translocating P-type ATPase | H2O [cytosol] + ATP [cytosol] + Cd2+ [cytosol] -> ADP [cytosol] + Phosphate [cytosol] + H+ [cytosol] + Cd2+ [extracellular] | several | 3.6.3.3, 3.6.3.46, 3.A.3.-.- | NOIBFMEG_01232 or NOIBFMEG_01814 | -
oligopeptide-transporting ATPase | H2O [cytosol] + ATP [cytosol] + Cys-Gly [extracellular] -> ADP [cytosol] + Phosphate [cytosol] + H+ [cytosol] + Cys-Gly [cytosol] | several | 3.6.3.23, 3.A.1.5.- | NOIBFMEG_01501 or NOIBFMEG_01500 or NOIBFMEG_00323 | -
Ammonia transport via diffusion | NH3 [extracellular] <-> NH3 [cytosol] | several | - | NOIBFMEG_00230 | -
nickel transport via ABC system | H2O [cytosol] + ATP [cytosol] + Ni2+ [extracellular] -> ADP [cytosol] + Phosphate [cytosol] + H+ [cytosol] + Ni2+ [cytosol] | several | 3.6.3.24, 7.2.2.i | NOIBFMEG_00257 | -
potassium irreversible transport via proton symporter | H+ [extracellular] + K+ [extracellular] <-> H+ [cytosol] + K+ [cytosol] | several | 2.A.37.-.- | NOIBFMEG_00190 or NOIBFMEG_00191 | -
phosphate-transporting ATPase | H2O [cytosol] + ATP [cytosol] + Phosphate [extracellular] -> ADP [cytosol] + 2 Phosphate [cytosol] + H+ [cytosol] | several | 3.6.3.27, 3.A.1.7.-, 7.3.2.1 | NOIBFMEG_01722 or NOIBFMEG_00207 or NOIBFMEG_01721 or NOIBFMEG_01720 or NOIBFMEG_01719 | -
zinc transport via ABC system | H2O [cytosol] + ATP [cytosol] + Zn2+ [extracellular] -> ADP [cytosol] + Phosphate [cytosol] + Zn2+ [cytosol] + H+ [cytosol] | several | 3.A.1.15.-, 7.2.2.s | NOIBFMEG_00735 or NOIBFMEG_00734 or NOIBFMEG_00733 | -
spermidine transport via ABC system | H2O [cytosol] + ATP [cytosol] + Spermidine [extracellular] -> ADP [cytosol] + Phosphate [cytosol] + H+ [cytosol] + Spermidine [cytosol] | several | 3.6.3.31 | NOIBFMEG_00413 or NOIBFMEG_00411 or NOIBFMEG_00413 or NOIBFMEG_00412 | -
L-carnitine outward transport (H+ antiport) | H+ [extracellular] + Carnitine [extracellular] <-> H+ [cytosol] + Carnitine [cytosol] | several | - | NOIBFMEG_01656 | -
D-xylose transport in via proton symport | H+ [extracellular] + Xylose [extracellular] <-> H+ [cytosol] + Xylose [cytosol] | several | - | NOIBFMEG_00166 or NOIBFMEG_01478 or NOIBFMEG_00237 | -
Gly-Cys ABC transporters | H2O [cytosol] + ATP [cytosol] + Gly-Cys [extracellular] -> ADP [cytosol] + Phosphate [cytosol] + H+ [cytosol] + Gly-Cys [cytosol] | several | 3.A.1.5.- | NOIBFMEG_01097 or NOIBFMEG_00260 or NOIBFMEG_01504 or NOIBFMEG_00259 or NOIBFMEG_01098 | -
putrescine transport via ABC system | H2O [cytosol] + ATP [cytosol] + Putrescine [extracellular] -> ADP [cytosol] + Phosphate [cytosol] + H+ [cytosol] + Putrescine [cytosol] | several | 3.6.3.31 | NOIBFMEG_00413 or NOIBFMEG_00411 or NOIBFMEG_00413 or NOIBFMEG_00412 | -
riboflavin transport in via proton symport | H+ [extracellular] + Riboflavin [extracellular] <-> H+ [cytosol] + Riboflavin [cytosol] | several | - | NOIBFMEG_00205 | -
glycine transport in via sodium symport (periplasm) | Glycine [extracellular] + Na+ [extracellular] <-> Glycine [cytosol] + Na+ [cytosol] | several | - | NOIBFMEG_00875 | -
iron (II) transport via diffusion (extracellular to periplasm) | Fe2+ [cytosol] <-> Fe2+ [extracellular] | several | - | NOIBFMEG_00356 | -
Maltose-ABC transport | H2O [cytosol] + ATP [cytosol] + Maltose [extracellular] -> ADP [cytosol] + Phosphate [cytosol] + H+ [cytosol] + Maltose [cytosol] | several | 3.6.3.18, 3.6.3.19, 3.A.1.1.- | NOIBFMEG_00455 or NOIBFMEG_00200 or NOIBFMEG_00685 or NOIBFMEG_01741 or NOIBFMEG_00282 or NOIBFMEG_00678 or NOIBFMEG_00214 or NOIBFMEG_00180 or NOIBFMEG_00213 or NOIBFMEG_00454 or NOIBFMEG_00201 or NOIBFMEG_00684 or NOIBFMEG_00521 or NOIBFMEG_00677 or NOIBFMEG_00179 or NOIBFMEG_01742 | -
Proton sodium antiport | H+ [cytosol] + Na+ [extracellular] <-> H+ [extracellular] + Na+ [cytosol] | several | - | NOIBFMEG_01703 or NOIBFMEG_01808 or NOIBFMEG_01703 or NOIBFMEG_01808 | -
Glycine betaine transport via proton symport, reversible | H+ [extracellular] + BET [extracellular] <-> H+ [cytosol] + BET [cytosol] | several | 2.A.1.6.- | NOIBFMEG_01656 | -
manganese transport in via proton symport | Mn2+ [extracellular] + H+ [extracellular] -> Mn2+ [cytosol] + H+ [cytosol] | several | 2.A.55.-.- | NOIBFMEG_00881 | -
Nitrate reductase (Ubiquinol-8) (periplasm) | 2 H+ [cytosol] + Nitrate [cytosol] + Ubiquinol-8 [cytosol] -> H2O [cytosol] + 2 H+ [extracellular] + Nitrite [cytosol] + Ubiquinone-8 [cytosol] | several | 1.7.99.4 | NOIBFMEG_01794 | -
Mercury (Hg+2) ABC transporter (periplasm) | H2O [cytosol] + ATP [cytosol] + Hg2+ [cytosol] -> ADP [cytosol] + Phosphate [cytosol] + H+ [cytosol] + Hg2+ [extracellular] | several | - | NOIBFMEG_01232 or NOIBFMEG_01814 | -
phosphate transport in/out via three Na+ symporter | Phosphate [extracellular] + 3 Na+ [extracellular] <-> Phosphate [cytosol] + 3 Na+ [cytosol] | several | 2.A.58.-.- | NOIBFMEG_00359 | -
Biotin ABC transporter | H2O [cytosol] + ATP [cytosol] + BIOT [extracellular] -> ADP [cytosol] + Phosphate [cytosol] + H+ [cytosol] + BIOT [cytosol] | several | - | NOIBFMEG_01595 | -
choline transport via proton symport (periplasm) | H+ [extracellular] + Choline [extracellular] <-> H+ [cytosol] + Choline [cytosol] | several | - | NOIBFMEG_01656 | -
Uracil permease | H+ [extracellular] + Uracil [extracellular] <-> H+ [cytosol] + Uracil [cytosol] | several | 2.A.40.-.- | NOIBFMEG_00884 | -
Potassium uptake | K+ [extracellular] <-> K+ [cytosol] | several | 1.A.1.-.- | NOIBFMEG_00306 | -
L-cystine transport via ABC system | H2O [cytosol] + ATP [cytosol] + L-Cystine [extracellular] <-> ADP [cytosol] + Phosphate [cytosol] + H+ [cytosol] + L-Cystine [cytosol] | several | 3.A.1.3.- | NOIBFMEG_01184 | -
D-alanyl-D-alanine (DalaDala) transport via ABC system (periplasm) | H2O [cytosol] + ATP [cytosol] + Ala-Ala [extracellular] -> ADP [cytosol] + Phosphate [cytosol] + H+ [cytosol] + Ala-Ala [cytosol] | several | 3.6.3.23 | NOIBFMEG_01501 or NOIBFMEG_01500 or NOIBFMEG_00323 | -
H2Ot5 | H2O [cytosol] -> H2O [extracellular] | several | - | - | -
ATP phosphohydrolase (ferric-ion-transporting) | H2O [cytosol] + ATP [cytosol] + fe3 [extracellular] -> ADP [cytosol] + Phosphate [cytosol] + H+ [cytosol] + fe3 [cytosol] | several | 3.6.3.30, 7.2.2.e | - | -
O2 transport via diffusion | O2 [extracellular] <-> O2 [cytosol] | several | - | - | -
Methanol diffusion | Methanol [extracellular] <-> Methanol [cytosol] | several | - | - | -
CO2 transporter via diffusion | CO2 [extracellular] <-> CO2 [cytosol] | several | - | - | -
D-galactose transport via ABC system | H2O [cytosol] + ATP [cytosol] + Galactose [extracellular] -> ADP [cytosol] + Phosphate [cytosol] + H+ [cytosol] + Galactose [cytosol] | several | - | NOIBFMEG_02759 or NOIBFMEG_02758 or NOIBFMEG_02763 or NOIBFMEG_02757 | -
Cob(1)alamin transport via ABC system (periplasm) | H2O [cytosol] + ATP [cytosol] + Cbl [extracellular] -> ADP [cytosol] + Phosphate [cytosol] + H+ [cytosol] + Cbl [cytosol] | several | 3.6.3.33 | NOIBFMEG_02783 or NOIBFMEG_02781 or NOIBFMEG_02782 | -
ATP phosphohydrolase (glycerol-3-phosphate-importing) | H2O [cytosol] + ATP [cytosol] + Glycerol-3-phosphate [extracellular] -> ADP [cytosol] + Phosphate [cytosol] + H+ [cytosol] + Glycerol-3-phosphate [cytosol] | several | 3.6.3.20, 7.6.2.j | NOIBFMEG_02203 or NOIBFMEG_02440 or NOIBFMEG_02202 or NOIBFMEG_02201 | -
Na+/glutamate symport | L-Glutamate [extracellular] + Na+ [extracellular] <-> L-Glutamate [cytosol] + Na+ [cytosol] | several | - | NOIBFMEG_03424 or NOIBFMEG_03421 | -
GLUt2 | L-Glutamate [extracellular] + H+ [extracellular] <-> L-Glutamate [cytosol] + H+ [cytosol] | several | - | NOIBFMEG_03421 | -
calcium transport in/out via proton antiporter | Ca2+ [cytosol] + H+ [extracellular] <-> Ca2+ [extracellular] + H+ [cytosol] | several | 2.A.19.-.- | NOIBFMEG_02043 or NOIBFMEG_02938 | -
Branched chain amino acid:H+ symporter (Leucine) | H+ [extracellular] + L-Leucine [extracellular] <-> H+ [cytosol] + L-Leucine [cytosol] | several | - | NOIBFMEG_02477 or NOIBFMEG_02476 | -
chromate transport out via proton antiport | H+ [extracellular] + chromate [cytosol] <-> H+ [cytosol] + chromate [extracellular] | several | 2.A.51.-.- | NOIBFMEG_02737 | -
Branched chain amino acid:H+ symporter (Isoleucine) | H+ [extracellular] + L-Isoleucine [extracellular] <-> H+ [cytosol] + L-Isoleucine [cytosol] | several | - | NOIBFMEG_02477 or NOIBFMEG_02476 | -
Aspartate-H+ symport | L-Aspartate [extracellular] + H+ [extracellular] <-> L-Aspartate [cytosol] + H+ [cytosol] | several | - | NOIBFMEG_03421 | -
L-alanine transport in via proton symport | L-Alanine [extracellular] + H+ [extracellular] <-> L-Alanine [cytosol] + H+ [cytosol] | several | - | NOIBFMEG_02520 | -
Alanine-Sodium symporter | L-Alanine [extracellular] + Na+ [extracellular] <-> L-Alanine [cytosol] + Na+ [cytosol] | several | - | NOIBFMEG_02520 | -
Xanthine ion-coupled transport | H+ [extracellular] + XAN [extracellular] <-> H+ [cytosol] + XAN [cytosol] | several | 2.A.40.-.- | NOIBFMEG_03235 | -
D-alanine transport via proton symport | H+ [extracellular] + D-Alanine [extracellular] <-> H+ [cytosol] + D-Alanine [cytosol] | several | 2.A.3.1.- | NOIBFMEG_02520 | -
cytosine transport in via proton symport | H+ [extracellular] + Cytosine [extracellular] <-> H+ [cytosol] + Cytosine [cytosol] | several | - | NOIBFMEG_02862 | -
cobalt (Co+2) transport via diffusion (extracellular to periplasm) | Co2+ [cytosol] <-> Co2+ [extracellular] | several | - | NOIBFMEG_02707 | -
Vitamin ABC transport | H2O [cytosol] + ATP [cytosol] + Vitamin B12 [extracellular] -> ADP [cytosol] + Phosphate [cytosol] + H+ [cytosol] + Vitamin B12 [cytosol] | several | - | NOIBFMEG_02783 or NOIBFMEG_02781 or NOIBFMEG_02782 | -
L-valine transport in via proton symport | H+ [extracellular] + L-Valine [extracellular] <-> H+ [cytosol] + L-Valine [cytosol] | several | - | NOIBFMEG_02477 or NOIBFMEG_02476 | -
Reduced glutathione via ABC system (periplasm) | H2O [cytosol] + ATP [cytosol] + GSH [extracellular] -> ADP [cytosol] + Phosphate [cytosol] + GSH [cytosol] + H+ [cytosol] | several | 7.4.2.i | NOIBFMEG_02238 | -
Adenosylcobalamin transport via ABC system (periplasm) | H2O [cytosol] + ATP [cytosol] + Calomide [extracellular] -> ADP [cytosol] + Phosphate [cytosol] + H+ [cytosol] + Calomide [cytosol] | several | 3.6.3.33 | NOIBFMEG_02781 or NOIBFMEG_02782 or NOIBFMEG_02783 | -
Copper transport via ABC system | H2O [cytosol] + ATP [cytosol] + Cu2+ [extracellular] -> ADP [cytosol] + Phosphate [cytosol] + Cu2+ [cytosol] + H+ [cytosol] | several | - | NOIBFMEG_01232 or NOIBFMEG_01814 | -
Copper-transporting ATPase | H2O [cytosol] + ATP [cytosol] + Cu2+ [cytosol] -> ADP [cytosol] + Phosphate [cytosol] + Cu2+ [extracellular] + H+ [cytosol] | several | 3.6.3.-, 3.6.3.4, 3.A.3.-.- | NOIBFMEG_01232 or NOIBFMEG_01814 | -
Mg2+-importing ATPase | H2O [cytosol] + ATP [cytosol] + Mg [extracellular] -> ADP [cytosol] + Phosphate [cytosol] + H+ [cytosol] + Mg [cytosol] | several | 3.6.3.2, 7.2.2.m | - | -
magnesium transport in/out via permease (no H+) | Mg [cytosol] <-> Mg [extracellular] | several | 1.A.35.-.- | NOIBFMEG_02707 | -

Genes: NOIBFMEG_01337, NOIBFMEG_01232, NOIBFMEG_01814, NOIBFMEG_00351, NOIBFMEG_00353, NOIBFMEG_01501, NOIBFMEG_01500, NOIBFMEG_00323, NOIBFMEG_00230, NOIBFMEG_00257, NOIBFMEG_00190, NOIBFMEG_00191, NOIBFMEG_01722, NOIBFMEG_00207, NOIBFMEG_01721, NOIBFMEG_01720, NOIBFMEG_01719, NOIBFMEG_00735, NOIBFMEG_00734, NOIBFMEG_00733, NOIBFMEG_00413, NOIBFMEG_00411, NOIBFMEG_00412, NOIBFMEG_01656, NOIBFMEG_00166, NOIBFMEG_01478, NOIBFMEG_00237, NOIBFMEG_01097, NOIBFMEG_00260, NOIBFMEG_01504, NOIBFMEG_00259, NOIBFMEG_01098, NOIBFMEG_00205, NOIBFMEG_00875, NOIBFMEG_00356, NOIBFMEG_00455, NOIBFMEG_00200, NOIBFMEG_00685, NOIBFMEG_01741, NOIBFMEG_00282, NOIBFMEG_00678, NOIBFMEG_00214, NOIBFMEG_00180, NOIBFMEG_00213, NOIBFMEG_00454, NOIBFMEG_00201, NOIBFMEG_00684, NOIBFMEG_00521, NOIBFMEG_00677, NOIBFMEG_00179, NOIBFMEG_01742, NOIBFMEG_01703, NOIBFMEG_01808, NOIBFMEG_00881, NOIBFMEG_01794, NOIBFMEG_00701, NOIBFMEG_00352, NOIBFMEG_00134, NOIBFMEG_00359, NOIBFMEG_01595, NOIBFMEG_00884, NOIBFMEG_00306, NOIBFMEG_01184, NOIBFMEG_02759, NOIBFMEG_02758, NOIBFMEG_02763, NOIBFMEG_02757, NOIBFMEG_02783, NOIBFMEG_02781, NOIBFMEG_02782, NOIBFMEG_02203, NOIBFMEG_02440, NOIBFMEG_02202, NOIBFMEG_02201, NOIBFMEG_03424, NOIBFMEG_03421, NOIBFMEG_02043, NOIBFMEG_02938, NOIBFMEG_02477, NOIBFMEG_02476, NOIBFMEG_02737, NOIBFMEG_02520, NOIBFMEG_03235, NOIBFMEG_02862, NOIBFMEG_02707, NOIBFMEG_02238